One subsystem of iHsaEC21 (MSBIDynamics/HMPV-Host-VBOF), a genome-scale metabolic model of an organism or community that the file does not name: 3 reactions and 3 genes.
The model file names no subsystems; reactions are grouped by the subsystem or pathway that their identifiers have in BiGG, VMH, KEGG or MetaCyc, so a group may be only a fragment of its pathway.

1. RXN-20445, EC 1.14.14.154
   4alpha, 14alpha-dimethyl ergosta-8,25(27)-dienol + 3 oxygen + 3 a reduced [NADPH-hemoprotein reductase] <-> 4alpha-methyl ergosta-8,14,25(27)-trienol + 3 an oxidized [NADPH-hemoprotein reductase] + 4 H2O + Formate + H+  (CCO-CYTOSOL)
   Genes: CYP51A1 [HS00076]

2. RXN-20446, EC 1.3.1.70
   4alpha-methyl ergosta-8,14,25(27)-trienol + NADPH + H+ <-> 4alpha-methyl ergosta-8,25(27)-dienol + NADP+  (CCO-CYTOSOL)
   Genes: TM7SF2 [HS07643]

3. RXN-13883, EC 1.14.19.20
   ergost-7-enol + 2 a ferrocytochrome b5 + oxygen + 2 H+ <-> ergosta-5,7-dienol + 2 a ferricytochrome b5 + 2 H2O  (CCO-CYTOSOL)
   Genes: SC5DL [HS03271]

Subsystem: ergosterol biosynthesis II